Teichoic acid biosynthesis - Pseudonocardia sp. DSM 110487
KEGG pathway psds00552
Organism: Pseudonocardia sp. DSM 110487 (Prokaryotes > Bacteria > Actinomycetota > Pseudonocardia)
The steps and any description are KEGG's general ones. This genome's genes are matched to them by orthology.
Only part of this genome's gene assignments is listed here.
Class: Metabolism > Glycan biosynthesis and metabolism

Reactions
* di-trans,poly-cis-Undecaprenyl diphosphate => di-trans,poly-cis-Undecaprenyl phosphate. di-trans,poly-cis-Undecaprenyl diphosphate + H2O <=> di-trans,poly-cis-Undecaprenyl phosphate + Orthophosphate (R05627, EC 3.6.1.27). Catalysed by undecaprenyl-diphosphatase: K1T35_33995.
* UDP-N-acetyl-D-glucosamine + di-trans,poly-cis-Undecaprenyl phosphate => N-Acetyl-alpha-D-glucosaminyl-diphospho-ditrans,octacis-undecaprenol. UDP-N-acetyl-D-glucosamine + di-trans,poly-cis-Undecaprenyl phosphate <=> N-Acetyl-alpha-D-glucosaminyl-diphospho-ditrans,octacis-undecaprenol + UMP (R12859, EC 2.7.8.33). Catalysed by UDP-GlcNAc:undecaprenyl-phosphate/decaprenyl-phosphate GlcNAc-1-phosphate transferase: K1T35_40860.
